# Sulfur cycle - Rhizobium oryzihabitans
KEGG pathway roy01320
Organism: Rhizobium oryzihabitans (Prokaryotes > Bacteria > Alphaproteobacteria > Rhizobium)
Projected from a reference pathway through KEGG orthologs, so not all of it need apply to this organism.
Class: Pathway map

[Assimilatory sulfate reduction, sulfate => H2S (module M00176, partly present)]
(1) Sulfate => Adenylyl sulfate. ATP + Sulfate <=> Diphosphate + Adenylyl sulfate (R00529, EC 2.7.7.4). Catalysed by sulfate adenylyltransferase subunit 1: cysN (G3A56_06745); sulfate adenylyltransferase subunit 2: cysD (G3A56_06740).
(2) Adenylyl sulfate => 3'-Phosphoadenylyl sulfate. Reaction R00509. No gene is listed for this step.
(3) 3'-Phosphoadenylyl sulfate => Sulfite. Thioredoxin + 3'-Phosphoadenylyl sulfate <=> Thioredoxin disulfide + Sulfite + Adenosine 3',5'-bisphosphate (R02021, EC 1.8.4.8). Catalysed by phosphoadenosine phosphosulfate reductase: G3A56_06735.
(4) Sulfite => Hydrogen sulfide. Hydrogen sulfide + 3 NADP+ + 3 H2O <=> Sulfite + 3 NADPH + 3 H+ (R00858, EC 1.8.1.2). Catalysed by sulfite reductase (NADPH) flavoprotein alpha-component: G3A56_10770; sulfite reductase (NADPH) hemoprotein beta-component: G3A56_03815.

[Further reactions]
Hydrogen sulfide => L-Cysteine. O-Acetyl-L-serine + Hydrogen sulfide <=> L-Cysteine + Acetate (R00897, EC 2.5.1.47). Catalysed by cysteine synthase: cysK (G3A56_09900).

[Modules complete in this genome]
Cysteine biosynthesis, serine => cysteine (M00021)
